ketogluconate metabolism in Pseudomonas putida KT2440
Subsystem of RA11 (SystemsBioinformatics/pub-data), a genome-scale metabolic model of Pseudomonas putida KT2440. It holds 4 reactions and 4 genes.

1. 2,5-diketo-D-gluconate reductase (YIAE1-RXN)
   2,5-didehydro-D-gluconate + NADPH + H+ => 5-dehydro-D-gluconate + NADP+  (system)
   Genes: PP_1261 or PP_3376

2. 2-keto-D-gluconate reductase (1.1.1.215-RXN), EC 1.1.1.215
   2-keto-D-gluconate + NADPH + H+ => D-gluconate + NADP+  (system)
   Genes: PP_1261 or PP_3376

3. 2,5-diketo-D-gluconate reductase;2,5-didehydrogluconate reductase (2-keto-L-gulonate forming) (RXN0-7020), EC 1.1.1.346
   2,5-didehydro-D-gluconate + NADPH + H+ => 2-keto-L-gulonate + NADP+  (system)
   Genes: PP_2368 or PP_3671
   Evidence: PMID 3597405, 10427017, 9618487

4. 2-keto-L-gulonate reductase (RXN0-7021)
   2-keto-L-gulonate + NADPH + H+ => L-idonate + NADP+  (system)
   Genes: PP_1261 or PP_3376
   Evidence: PMID 10427017

Genes: PP_1261, PP_3376, PP_2368, PP_3671